One subsystem of EMBL GEMs Mycobacterium vanbaalenii PYR 1, a genome-scale metabolic model of Mycobacterium vanbaalenii PYR 1: 3 reactions and 8 genes.
The model file names no subsystems; reactions are grouped by the subsystem or pathway that their identifiers have in BiGG, VMH, KEGG or MetaCyc, so a group may be only a fragment of its pathway.

1. Acyl-CoA dehydrogenase (butanoyl-CoA), EC 1.3.99.2
   Crotonoyl-CoA + H+ + Nicotinamide adenine dinucleotide - reduced => Butanoyl-CoA + Nicotinamide adenine dinucleotide  (cytosol)
   Genes: WP_011778734.1 or WP_011778962.1 or WP_011781244.1 or WP_041307371.1

2. Acyl-CoA dehydrogenase (hexanoyl-CoA), EC 1.3.1.44
   H+ + Trans-Hex-2-enoyl-CoA + Nicotinamide adenine dinucleotide - reduced => Hexanoyl-CoA (n-C6:0CoA) + Nicotinamide adenine dinucleotide  (cytosol)
   Genes: WP_011778734.1 or WP_011778962.1 or WP_041307371.1

3. Fatty acid  CoA ligase  tetradecanoate
   ATP + Coenzyme A + Tetradecanoate (n-C14:0) => AMP + Diphosphate + Tetradecanoyl-CoA (n-C14:0CoA)  (cytosol)
   Genes: WP_011777594.1 or WP_011778818.1 or WP_011779339.1 or WP_011779570.1

Genes: WP_011778734.1, WP_011778962.1, WP_011781244.1, WP_041307371.1, WP_011777594.1, WP_011778818.1, WP_011779339.1, WP_011779570.1

Subsystem: Fatty Acid Degradation